Nicotinate and nicotinamide metabolism - Campylobacter jejuni subsp. jejuni ICDCCJ07001
KEGG pathway cjn00760
Organism: Campylobacter jejuni subsp. jejuni ICDCCJ07001 (Prokaryotes > Bacteria > Campylobacterota > Campylobacter)
Projected from a reference pathway through KEGG orthologs, so not all of it need apply to this organism.
Class: Metabolism > Metabolism of cofactors and vitamins

Reactions:
  Nicotinate D-ribonucleotide <=> Deamino-NAD+. ATP + Nicotinate D-ribonucleotide <=> Diphosphate + Deamino-NAD+ (R03005, EC 2.7.7.18). Catalysed by nicotinate-nucleotide adenylyltransferase: ICDCCJ07001_1335.
  Deamino-NAD+ => NAD+. ATP + Deamino-NAD+ + Ammonia <=> AMP + Diphosphate + NAD+ (R00189, EC 6.3.1.5). Catalysed by NAD+ synthase: ICDCCJ07001_783.
  Nicotinate D-ribonucleotide <=> Nicotinate. Nicotinate D-ribonucleotide + Diphosphate + ADP + Orthophosphate <=> Nicotinate + 5-Phospho-alpha-D-ribose 1-diphosphate + ATP + H2O + H+ (R01724, EC 6.3.4.21). Catalysed by nicotinate phosphoribosyltransferase: ICDCCJ07001_214.
  Nicotinate D-ribonucleotide => Nicotinate D-ribonucleoside. Nicotinate D-ribonucleotide + H2O <=> Nicotinate D-ribonucleoside + Orthophosphate (R03346, EC 3.1.3.5). Catalysed by 5'/3'-nucleotidase: ICDCCJ07001_268.
  Nicotinamide D-ribonucleotide <=> NAD+. ATP + Nicotinamide D-ribonucleotide <=> Diphosphate + NAD+ (R00137, EC 2.7.7.18). Catalysed by nicotinate-nucleotide adenylyltransferase: ICDCCJ07001_1335.
  NAD+ => NADP+. ATP + NAD+ <=> ADP + NADP+ (R00104, EC 2.7.1.23). Catalysed by NAD+ kinase: ICDCCJ07001_587.
  NAD+ => Nicotinamide. NAD+ + Histone N6-acetyl-L-lysine + H2O <=> Nicotinamide + Histone-L-lysine + O-Acetyl-ADP-ribose + H+ (R10633, EC 2.3.1.286). Catalysed by NAD-dependent protein deacetylase/lipoamidase: ICDCCJ07001_1012.
  NAD+ => Nicotinamide. NAD+ + Protein N6-acetyl-L-lysine + H2O <=> Nicotinamide + Protein lysine + O-Acetyl-ADP-ribose + H+ (R10634, EC 2.3.1.286). Catalysed by NAD-dependent protein deacetylase/lipoamidase: ICDCCJ07001_1012.
  Nicotinamide D-ribonucleotide => Nicotinate D-ribonucleotide. Nicotinamide D-ribonucleotide + H2O <=> Nicotinate D-ribonucleotide + Ammonia (R02322, EC 3.5.1.42). Catalysed by nicotinamide-nucleotide amidase: ICDCCJ07001_1024.
  Nicotinamide D-ribonucleotide => Nicotinamide-beta-riboside. Nicotinamide D-ribonucleotide + H2O <=> Nicotinamide-beta-riboside + Orthophosphate (R02323, EC 3.1.3.5). Catalysed by 5'/3'-nucleotidase: ICDCCJ07001_268.
